Path2Models BMID000000142776: Cyanoamino acid metabolism
Organism: Taylorella equigenitalis ATCC 35865
5 reactions and 5 genes.
The model assigns no subsystems; reactions are grouped by the KEGG pathway of their KEGG reaction, so a group may be only a fragment of its pathway. Arrows are two-way because the pipeline did not curate directions.

1. 5,10-Methylenetetrahydrofolate:glycine hydroxymethyltransferase, EC 2.1.2.1
   (6R)-5,10-methylenetetrahydrofolate + H2O + glycine ⇌ L-serine + (6S)-5,6,7,8-tetrahydrofolate  (intracellular)
   Genes: KUI_1381 or KUI_0339

2. (5-Glutamyl)-peptide:amino-acid 5-glutamyltransferase, EC 2.3.2.2
   H2O + gamma-Glutamyl-beta-cyanoalanine ⇌ H(+) + 3-cyano-L-alaninate + L-glutamate  (intracellular)
   Genes: KUI_0938

3. gamma-Glutamyl-beta-aminopropiononitrile amidohydrolase, EC 2.3.2.2
   H2O + gamma-glutamyl-beta-aminopropiononitrile ⇌ β-aminopropionitrile + L-glutamate  (intracellular)
   Genes: KUI_0938

4. L-Asparagine amidohydrolase, EC 3.5.1.1, 3.5.1.38, 3.5.5.4
   NH4(+) + L-aspartate(1-) ⇌ L-asparagine zwitterion + H2O  (intracellular)
   Genes: KUI_0271 or KUI_0416

5. L-aspartate:ammonia ligase (AMP-forming), EC 6.3.1.1, 6.3.5.4
   H(+) + diphosphate(3-) + AMP + L-asparagine zwitterion ⇌ NH4(+) + ATP + L-aspartate(1-)  (intracellular)
   Genes: KUI_0271 or KUI_0416

Genes: KUI_0271, KUI_0416, KUI_1381, KUI_0339, KUI_0938